A KEGG organism pathway
Organism: Bacillus amyloliquefaciens TA208 (Prokaryotes > Bacteria > Bacilli > Bacillus) (part 2 of 2)
Genes are placed on KEGG's reference pathway by orthology. The organism may not use every step.

## Reaction sequence 12
Step 1: GTP => (8S)-3',8-Cyclo-7,8-dihydroguanosine 5'-triphosphate. GTP + S-Adenosyl-L-methionine + Reduced acceptor <=> (8S)-3',8-Cyclo-7,8-dihydroguanosine 5'-triphosphate + 5'-Deoxyadenosine + L-Methionine + Acceptor (R09394, EC 4.1.99.22). Catalysed by GTP 3',8-cyclase: moaA (BAMTA208_18590).
Step 2: (8S)-3',8-Cyclo-7,8-dihydroguanosine 5'-triphosphate => Precursor Z. (8S)-3',8-Cyclo-7,8-dihydroguanosine 5'-triphosphate + H2O <=> Precursor Z + Diphosphate (R11372, EC 4.6.1.17). Catalysed by cyclic pyranopterin monophosphate synthase: moaC (BAMTA208_02765).
Step 3: Precursor Z => Molybdopterin. Precursor Z + 2 Thiocarboxy-[sulfur-carrier protein] <=> Molybdopterin + 2 Sulfur-carrier protein (R09395, EC 2.8.1.12). Catalysed by molybdopterin synthase catalytic subunit: moaE (BAMTA208_09995).
Step 4: Molybdopterin => Adenylated molybdopterin. ATP + Molybdopterin <=> Diphosphate + Adenylated molybdopterin (R09726, EC 2.7.7.75). Catalysed by molybdopterin adenylyltransferase: moaB (BAMTA208_14430).
Step 5: Adenylated molybdopterin => Molybdoenzyme molybdenum cofactor. Adenylated molybdopterin + Molybdate <=> Molybdoenzyme molybdenum cofactor + AMP + H2O (R09735, EC 2.10.1.1). Catalysed by molybdopterin molybdotransferase: moeA (BAMTA208_10005).

## Reaction sequence 13
Step 1: IMP => N6-(1,2-Dicarboxyethyl)-AMP. GTP + IMP + L-Aspartate <=> GDP + Orthophosphate + N6-(1,2-Dicarboxyethyl)-AMP (R01135, EC 6.3.4.4). Catalysed by adenylosuccinate synthase: BAMTA208_20360.
Step 2: N6-(1,2-Dicarboxyethyl)-AMP => AMP. N6-(1,2-Dicarboxyethyl)-AMP <=> Fumarate + AMP (R01083, EC 4.3.2.2). Catalysed by adenylosuccinate lyase: purB (BAMTA208_02990).
Step 3: AMP => ADP. ATP + AMP <=> 2 ADP (R00127, EC 2.7.4.3). Catalysed by adenylate kinase: adk (BAMTA208_00690).
Step 4: ADP => ATP. ATP + NDP <=> ADP + Nucleoside triphosphate (R00331, EC 2.7.4.6). Catalysed by nucleoside-diphosphate kinase: ndk.

## Reaction sequence 14
Step 1: Octanoyl-[acp] => [Glycine cleavage system H]-N6-octanoyl-L-lysine. Octanoyl-[acp] + Glycine cleavage system H <=> [Glycine cleavage system H]-N6-octanoyl-L-lysine + Acyl-carrier protein (R12428, EC 2.3.1.181). Catalysed by lipoyl(octanoyl) transferase: yqhM (BAMTA208_12610).
Step 2: [Glycine cleavage system H]-N6-octanoyl-L-lysine => Dihydrolipoylprotein. [Glycine cleavage system H]-N6-octanoyl-L-lysine + [Fe-S] cluster scaffold protein carrying a [4Fe-4S]2+ cluster + 2 S-Adenosyl-L-methionine + 2 Reduced [2Fe-2S] ferredoxin + 8 H+ <=> Dihydrolipoylprotein + [Fe-S] cluster scaffold protein + 2 Hydrogen sulfide + 4 Fe2+ + 2 L-Methionine + 2 5'-Deoxyadenosine + 2 Oxidized [2Fe-2S] ferredoxin (R12424, EC 2.8.1.8). Catalysed by lipoyl synthase: lipA (BAMTA208_16365).
Step 3: Dihydrolipoylprotein => Enzyme N6-(dihydrolipoyl)lysine. Dihydrolipoylprotein + Lipoyl-carrier protein E2 <=> Glycine cleavage system H + Enzyme N6-(dihydrolipoyl)lysine (R12432, EC 2.3.1.204). Catalysed by lipoyl-[GcvH]:protein N-lipoyltransferase: ywfL (BAMTA208_19045).

## Reaction sequence 15
Step 1: L-Glutamate => L-Glutamyl-tRNA(Glu). tRNA(Glu) + L-Glutamate + ATP <=> L-Glutamyl-tRNA(Glu) + Diphosphate + AMP (R05578, EC 6.1.1.24). Catalysed by nondiscriminating glutamyl-tRNA synthetase: gltX (BAMTA208_00465).
Step 2: L-Glutamyl-tRNA(Glu) => (S)-4-Amino-5-oxopentanoate. Reaction R04109 (hemA), as in step 1 of reaction sequence 3.
Step 3: (S)-4-Amino-5-oxopentanoate => 5-Aminolevulinate. Reaction R02272 (gsaB, hemL), as in step 2 of reaction sequence 3.
Step 4: 5-Aminolevulinate => Porphobilinogen. Reaction R00036 (hemB), as in step 3 of reaction sequence 3.
Step 5: Porphobilinogen => Hydroxymethylbilane. Reaction R00084 (hemC), as in step 4 of reaction sequence 3.
Step 6: Hydroxymethylbilane => Uroporphyrinogen III. Reaction R03165 (hemD, hemD3, nasF), as in step 5 of reaction sequence 3.
Step 7: Uroporphyrinogen III => Coproporphyrinogen III. Reaction R03197 (hemE), as in step 6 of reaction sequence 3.
Step 8: Coproporphyrinogen III => Protoporphyrinogen IX. Coproporphyrinogen III + 2 S-Adenosyl-L-methionine <=> Protoporphyrinogen IX + 2 CO2 + 2 L-Methionine + 2 5'-Deoxyadenosine (R06895, EC 1.3.98.3). Catalysed by oxygen-independent coproporphyrinogen III oxidase: hemZ (BAMTA208_04605), hemN (BAMTA208_13080).
Step 9: Protoporphyrinogen IX => Protoporphyrin. Protoporphyrinogen IX + 3 Oxygen <=> Protoporphyrin + 3 Hydrogen peroxide (R03222, EC 1.3.3.4). Catalysed by protoporphyrinogen/coproporphyrinogen III oxidase: hemY.
Step 10: Protoporphyrin => Heme. Protoporphyrin + Fe2+ <=> Heme + 2 H+ (R00310, EC 4.98.1.1). Catalysed by protoporphyrin/coproporphyrin ferrochelatase: hemH.

## Reaction sequence 16 (genes listed for only part of it)
Step 1: Malonyl-[acyl-carrier protein] => Malonyl-[acp] methyl ester. Reaction R09543. No gene is listed for this step.
Step 2: Malonyl-[acp] methyl ester => 3-Ketoglutaryl-[acp] methyl ester. Malonyl-[acp] methyl ester + Malonyl-[acyl-carrier protein] <=> 3-Ketoglutaryl-[acp] methyl ester + CO2 + Acyl-carrier protein (R10115, EC 2.3.1.179). Catalysed by 3-oxoacyl-[acyl-carrier-protein] synthase II: BAMTA208_02595, fabF (BAMTA208_11935).
Step 3: 3-Ketoglutaryl-[acp] methyl ester => 3-Hydroxyglutaryl-[acp] methyl ester. 3-Ketoglutaryl-[acp] methyl ester + NADPH + H+ <=> 3-Hydroxyglutaryl-[acp] methyl ester + NADP+ (R10116, EC 1.1.1.100). Catalysed by 3-oxoacyl-[acyl-carrier protein] reductase: ymfI (BAMTA208_08700), fabG (BAMTA208_09190), ytkK (BAMTA208_14410), yvaG (BAMTA208_17060).
Step 4: 3-Hydroxyglutaryl-[acp] methyl ester => Enoylglutaryl-[acp] methyl ester. 3-Hydroxyglutaryl-[acp] methyl ester <=> Enoylglutaryl-[acp] methyl ester + H2O (R10117, EC 4.2.1.59). Catalysed by 3-hydroxyacyl-[acyl-carrier-protein] dehydratase: fabZ (BAMTA208_18425).
Step 5: Enoylglutaryl-[acp] methyl ester => Glutaryl-[acp] methyl ester. Enoylglutaryl-[acp] methyl ester + NADPH + H+ <=> Glutaryl-[acp] methyl ester + NADP+ (R10118, EC 1.3.1.10). Catalysed by enoyl-[acyl-carrier protein] reductase I: fabI (BAMTA208_11740).
Step 6: Glutaryl-[acp] methyl ester => 3-Ketopimeloyl-[acp] methyl ester. Glutaryl-[acp] methyl ester + Malonyl-[acyl-carrier protein] <=> 3-Ketopimeloyl-[acp] methyl ester + CO2 + Acyl-carrier protein (R10119, EC 2.3.1.179). Catalysed by 3-oxoacyl-[acyl-carrier-protein] synthase II: BAMTA208_02595, fabF.
Step 7: 3-Ketopimeloyl-[acp] methyl ester => 3-Hydroxypimeloyl-[acp] methyl ester. 3-Ketopimeloyl-[acp] methyl ester + NADPH + H+ <=> 3-Hydroxypimeloyl-[acp] methyl ester + NADP+ (R10120, EC 1.1.1.100). Catalysed by 3-oxoacyl-[acyl-carrier protein] reductase: ymfI, fabG, ytkK, yvaG.
Step 8: 3-Hydroxypimeloyl-[acp] methyl ester => Enoylpimeloyl-[acp] methyl ester. 3-Hydroxypimeloyl-[acp] methyl ester <=> Enoylpimeloyl-[acp] methyl ester + H2O (R10121, EC 4.2.1.59). Catalysed by 3-hydroxyacyl-[acyl-carrier-protein] dehydratase: fabZ.
Step 9: Enoylpimeloyl-[acp] methyl ester => Pimeloyl-[acyl-carrier protein] methyl ester. Enoylpimeloyl-[acp] methyl ester + NADPH + H+ <=> Pimeloyl-[acyl-carrier protein] methyl ester + NADP+ (R10122, EC 1.3.1.10). Catalysed by enoyl-[acyl-carrier protein] reductase I: fabI.
Step 10: Pimeloyl-[acyl-carrier protein] methyl ester => Pimeloyl-[acyl-carrier protein]. Reaction R09725. No gene is listed for this step.

## Reaction sequence 17
Step 1: L-Glutamine => Carbamoyl phosphate. 2 ATP + L-Glutamine + HCO3- + H2O <=> 2 ADP + Orthophosphate + L-Glutamate + Carbamoyl phosphate (R00575, EC 6.3.5.5). Catalysed by carbamoyl-phosphate synthase large subunit: pyrAB (BAMTA208_09395), carB (BAMTA208_11985); carbamoyl-phosphate synthase small subunit: pyrAA (BAMTA208_09400), carA (BAMTA208_11990).
Step 2: Carbamoyl phosphate => N-Carbamoyl-L-aspartate. Carbamoyl phosphate + L-Aspartate <=> Orthophosphate + N-Carbamoyl-L-aspartate (R01397, EC 2.1.3.2). Catalysed by aspartate carbamoyltransferase catalytic subunit: pyrB (BAMTA208_09410).
Step 3: N-Carbamoyl-L-aspartate => (S)-Dihydroorotate. (S)-Dihydroorotate + H2O <=> N-Carbamoyl-L-aspartate (R01993, EC 3.5.2.3). Catalysed by dihydroorotase: pyrC (BAMTA208_09405).
Step 4: (S)-Dihydroorotate => Orotate. (S)-Dihydroorotate + NAD+ <=> Orotate + H+ + NADH (R01869, EC 1.3.1.14). Catalysed by dihydroorotate dehydrogenase electron transfer subunit: pyrK (BAMTA208_09390); dihydroorotate dehydrogenase (NAD+) catalytic subunit: pyrD (BAMTA208_09385).
Step 5: Orotate + 5-Phospho-alpha-D-ribose 1-diphosphate => Orotidine 5'-phosphate. Orotidine 5'-phosphate + Diphosphate <=> Orotate + 5-Phospho-alpha-D-ribose 1-diphosphate (R01870, EC 2.4.2.10). Catalysed by orotate phosphoribosyltransferase: pyrE (BAMTA208_09375).
Step 6: Orotidine 5'-phosphate => UMP. Orotidine 5'-phosphate <=> UMP + CO2 (R00965, EC 4.1.1.23). Catalysed by orotidine-5'-phosphate decarboxylase: pyrF (BAMTA208_09380).

## Reaction sequence 18 (genes listed for only part of it)
Step 1: Tetrahydrofolate => 5,10-Methylenetetrahydrofolate. 5,10-Methylenetetrahydrofolate + Glycine + H2O <=> Tetrahydrofolate + L-Serine (R00945, EC 2.1.2.1). Catalysed by glycine hydroxymethyltransferase: glyA (BAMTA208_18690).
Step 2: 5,10-Methylenetetrahydrofolate <=> 5,10-Methenyltetrahydrofolate. 5,10-Methylenetetrahydrofolate + NADP+ <=> 5,10-Methenyltetrahydrofolate + NADPH (R01220, EC 1.5.1.5). Catalysed by methylenetetrahydrofolate dehydrogenase (NADP+) / methenyltetrahydrofolate cyclohydrolase: folD (BAMTA208_12500).
Step 3: 5,10-Methenyltetrahydrofolate <=> 10-Formyltetrahydrofolate. 5,10-Methenyltetrahydrofolate + H2O <=> 10-Formyltetrahydrofolate + H+ (R01655, EC 3.5.4.9). Catalysed by methylenetetrahydrofolate dehydrogenase (NADP+) / methenyltetrahydrofolate cyclohydrolase: folD.
Step 4: 10-Formyltetrahydrofolate => Tetrahydrofolate. Reaction R00943. No gene is listed for this step.

## Further reactions
- 4-Hydroxy-3-polyprenylbenzoate => 2-Polyprenylphenol. 2-Polyprenylphenol + CO2 <=> 4-Hydroxy-3-polyprenylbenzoate (R04985, EC 4.1.1.98). Catalysed by flavin prenyltransferase: bsdB (BAMTA208_01635).
- 2-Methoxy-6-all-trans-polyprenyl-1,4-benzoquinol => 5-Methoxy-2-methyl-3-(all-trans-polyprenyl)benzene-1,4-diol. S-Adenosyl-L-methionine + 2-Methoxy-6-all-trans-polyprenyl-1,4-benzoquinol <=> S-Adenosyl-L-homocysteine + 5-Methoxy-2-methyl-3-(all-trans-polyprenyl)benzene-1,4-diol (R09737, EC 2.1.1.201). Catalysed by demethylmenaquinone methyltransferase / 2-methoxy-6-polyprenyl-1,4-benzoquinol methylase: menH.
- Cob(II)yrinate a,c diamide => Adenosyl cobyrinate a,c diamide. 2 ATP + 2 Cob(II)yrinate a,c diamide + [Reduced NADPH---hemoprotein reductase] <=> 2 Triphosphate + 2 Adenosyl cobyrinate a,c diamide + [Oxidized NADPH---hemoprotein reductase] (R12184, EC 2.5.1.17). Catalysed by cob(I)alamin adenosyltransferase: yvqK (BAMTA208_16780).
- D-Fructose 6-phosphate => D-Mannose 6-phosphate. D-Mannose 6-phosphate <=> D-Fructose 6-phosphate (R00772, EC 5.3.1.8). Catalysed by mannose-6-phosphate isomerase: manA (BAMTA208_13290), yvyI (BAMTA208_18105), ydhS (BAMTA208_19590).
- D-Glucose 1-phosphate => UDP-glucose. UTP + D-Glucose 1-phosphate <=> Diphosphate + UDP-glucose (R00289, EC 2.7.7.9). Catalysed by UTP--glucose-1-phosphate uridylyltransferase: yngB (BAMTA208_07875), gtaB (BAMTA208_18060).
- UDP-glucose => UDP-glucuronate. UDP-glucose + H2O + 2 NAD+ <=> UDP-glucuronate + 2 NADH + 2 H+ (R00286, EC 1.1.1.22). Catalysed by UDPglucose 6-dehydrogenase: tuaD (BAMTA208_18015), ywqF (BAMTA208_18350).
- 2-Oxo-3-hydroxy-4-phosphobutanoate <=> O-Phospho-4-hydroxy-L-threonine. O-Phospho-4-hydroxy-L-threonine + 2-Oxoglutarate <=> 2-Oxo-3-hydroxy-4-phosphobutanoate + L-Glutamate (R05085, EC 2.6.1.52). Catalysed by phosphoserine aminotransferase: serC (BAMTA208_04710).
- Thiamin monophosphate => Thiamine. Thiamin monophosphate + H2O <=> Thiamine + Orthophosphate (R02135, EC 3.1.3.1). Catalysed by alkaline phosphatase: phoA.
- Thiamine => Thiamin diphosphate. ATP + Thiamine <=> AMP + Thiamin diphosphate (R00619, EC 2.7.6.2). Catalysed by thiamine pyrophosphokinase: thiN (BAMTA208_09245).
- Pimelate => Pimeloyl-CoA. ATP + Pimelate + CoA <=> AMP + Diphosphate + Pimeloyl-CoA (R03209, EC 6.2.1.14). Catalysed by 6-carboxyhexanoate--CoA ligase: bioW (BAMTA208_07885).
- Long-chain acyl-[acyl-carrier protein] => Pimeloyl-[acyl-carrier protein]. Long-chain acyl-[acyl-carrier protein] + 2 Reduced flavodoxin + 3 Oxygen <=> Pimeloyl-[acyl-carrier protein] + n-Alkanal + 2 Oxidized flavodoxin + 3 H2O (R10123, EC 1.14.14.46). Catalysed by pimeloyl-[acyl-carrier protein] synthase: bioI (BAMTA208_07910).
- 3-Aminopropanal => beta-Alanine. 3-Aminopropanal + NAD+ + H2O <=> beta-Alanine + NADH + H+ (R00904, EC 1.2.1.3). Catalysed by aldehyde dehydrogenase (NAD+): dhaS (BAMTA208_07510), aldX (BAMTA208_20080).
- 8-Amino-7-(carboxyamino)nonanoate => Dethiobiotin. 8-Amino-7-(carboxyamino)nonanoate + ATP <=> Dethiobiotin + ADP + Orthophosphate (R12934, EC 6.3.3.3). Catalysed by dethiobiotin synthetase: bioD.
- [Lipoyl-carrier protein E2]-N6-octanoyl-L-lysine => Enzyme N6-(dihydrolipoyl)lysine. [Lipoyl-carrier protein E2]-N6-octanoyl-L-lysine + [Fe-S] cluster scaffold protein carrying a [4Fe-4S]2+ cluster + 2 S-Adenosyl-L-methionine + 2 Reduced [2Fe-2S] ferredoxin + 8 H+ <=> Enzyme N6-(dihydrolipoyl)lysine + [Fe-S] cluster scaffold protein + 2 Hydrogen sulfide + 4 Fe2+ + 2 L-Methionine + 2 5'-Deoxyadenosine + 2 Oxidized [2Fe-2S] ferredoxin (R12423, EC 2.8.1.8). Catalysed by lipoyl synthase: lipA.
- D-Ribose 5-phosphate + D-Glyceraldehyde 3-phosphate + L-Glutamine => Pyridoxal phosphate. D-Ribose 5-phosphate + D-Glyceraldehyde 3-phosphate + L-Glutamine <=> Pyridoxal phosphate + L-Glutamate + 3 H2O + Orthophosphate (R10089, EC 4.3.3.6). Catalysed by pyridoxal 5'-phosphate synthase pdxS subunit: pdxS (BAMTA208_00050); pyridoxal 5'-phosphate synthase pdxT subunit: pdxT (BAMTA208_00055).
- 4-Amino-4-deoxychorismate => 4-Aminobenzoate. 4-Amino-4-deoxychorismate <=> 4-Aminobenzoate + Pyruvate (R05553, EC 4.1.3.38). Catalysed by 4-amino-4-deoxychorismate lyase: pabC (BAMTA208_00385).
- Phylloquinone => Phylloquinol. Phylloquinone + NADH + H+ <=> Phylloquinol + NAD+ (R03816, EC 1.6.5.2). Catalysed by NAD(P)H dehydrogenase (quinone): BAMTA208_03840; NAD(P)H dehydrogenase (quinone): yhcB (BAMTA208_04205).
- Heme => Heme O. Heme + H2O + trans,trans-Farnesyl diphosphate <=> Heme O + Diphosphate (R07411, EC 2.5.1.141). Catalysed by heme o synthase: ctaB (BAMTA208_09715).
- Heme O => Heme A. Heme O + H2O + 2 Acceptor <=> Heme A + 2 Reduced acceptor (R07412, EC 1.17.99.9). Catalysed by heme a synthase: ctaA (BAMTA208_09720).
- GTP => 7,8-Dihydroneopterin 3'-triphosphate. GTP + H2O <=> 7,8-Dihydroneopterin 3'-triphosphate + Formate (R00424, EC 3.5.4.16). Catalysed by GTP cyclohydrolase IA: folE.
- 7,8-Dihydroneopterin 3'-triphosphate => 6-Pyruvoyltetrahydropterin. 7,8-Dihydroneopterin 3'-triphosphate <=> 6-Pyruvoyltetrahydropterin + Triphosphate (R04286, EC 4.2.3.12). Catalysed by 6-pyruvoyltetrahydropterin/6-carboxytetrahydropterin synthase: queD (BAMTA208_10270).
- 4-Methyl-5-(2-phosphooxyethyl)thiazole + 4-Amino-5-hydroxymethyl-2-methylpyrimidine diphosphate => Thiamin monophosphate. 4-Amino-5-hydroxymethyl-2-methylpyrimidine diphosphate + 4-Methyl-5-(2-phosphooxyethyl)thiazole <=> Diphosphate + Thiamin monophosphate (R03223, EC 2.5.1.3). Catalysed by thiamine-phosphate pyrophosphorylase: thiE.
- Menaquinone => Menaquinol. Menaquinone + H+ + NADH <=> Menaquinol + NAD+ (R02964, EC 1.6.5.2). Catalysed by NAD(P)H dehydrogenase (quinone): BAMTA208_03840; NAD(P)H dehydrogenase (quinone): yhcB.
- NAD+ => NADP+. ATP + NAD+ <=> ADP + NADP+ (R00104, EC 2.7.1.23). Catalysed by NAD+ kinase: nadF (BAMTA208_11795), ppnK (BAMTA208_14470).
- Dihydrofolate <=> Folate. Dihydrofolate + NAD+ <=> Folate + NADH + H+ (R02235, EC 1.5.1.3). Catalysed by dihydrofolate reductase: BAMTA208_06890, dfrA.
- Folate => Tetrahydrofolate. Tetrahydrofolate + 2 NAD+ <=> Folate + 2 NADH + 2 H+ (R00937, EC 1.5.1.3). Catalysed by dihydrofolate reductase: BAMTA208_06890, dfrA.
- Tetrahydrofolate <=> THF-L-glutamate. ATP + Tetrahydrofolate + L-Glutamate <=> ADP + Orthophosphate + THF-L-glutamate (R00942, EC 6.3.2.17). Catalysed by dihydrofolate synthase / folylpolyglutamate synthase: folC.
- Folate => Tetrahydrofolate. Tetrahydrofolate + 2 NADP+ <=> Folate + 2 NADPH + 2 H+ (R00940, EC 1.5.1.3). Catalysed by dihydrofolate reductase: BAMTA208_06890, dfrA.
- Dihydrofolate <=> Folate. Dihydrofolate + NADP+ <=> Folate + NADPH + H+ (R02236, EC 1.5.1.3). Catalysed by dihydrofolate reductase: BAMTA208_06890, dfrA.
- Thiamine => 5-(2-Hydroxyethyl)-4-methylthiazole + 4-Amino-5-hydroxymethyl-2-methylpyrimidine. Thiamine + H2O <=> 4-Amino-5-hydroxymethyl-2-methylpyrimidine + 5-(2-Hydroxyethyl)-4-methylthiazole + H+ (R02133, EC 3.5.99.2). Catalysed by thiaminase (transcriptional activator TenA): tenA (BAMTA208_11775).
- 4-Amino-5-hydroxymethyl-2-methylpyrimidine => 4-Amino-2-methyl-5-(phosphooxymethyl)pyrimidine. ATP + 4-Amino-5-hydroxymethyl-2-methylpyrimidine <=> ADP + 4-Amino-2-methyl-5-(phosphooxymethyl)pyrimidine (R03471, EC 2.7.1.49). Catalysed by hydroxymethylpyrimidine/phosphomethylpyrimidine kinase: thiD.
- 5-(2-Hydroxyethyl)-4-methylthiazole => 4-Methyl-5-(2-phosphooxyethyl)thiazole. ATP + 5-(2-Hydroxyethyl)-4-methylthiazole <=> ADP + 4-Methyl-5-(2-phosphooxyethyl)thiazole (R04448, EC 2.7.1.50). Catalysed by hydroxyethylthiazole kinase: thiM (BAMTA208_19400).
- Enzyme N6-(dihydrolipoyl)lysine <=> Enzyme N6-(lipoyl)lysine. Enzyme N6-(dihydrolipoyl)lysine + NAD+ <=> Enzyme N6-(lipoyl)lysine + NADH + H+ (R07618, EC 1.8.1.4). Catalysed by dihydrolipoyl dehydrogenase: acoL (BAMTA208_03760), pdhD (BAMTA208_09840), lpdV (BAMTA208_12335).
- Pyridoxal <=> Pyridoxal phosphate. ATP + Pyridoxal <=> ADP + Pyridoxal phosphate (R00174, EC 2.7.1.35). Catalysed by pyridoxine kinase: pdxK (BAMTA208_19235).
- L-Methionine => S-Adenosyl-L-methionine. Orthophosphate + Diphosphate + S-Adenosyl-L-methionine <=> ATP + L-Methionine + H2O (R00177, EC 2.5.1.6). Catalysed by S-adenosylmethionine synthetase: metK (BAMTA208_14965).
- Nicotinate => Nicotinate D-ribonucleotide. Nicotinate D-ribonucleotide + Diphosphate + ADP + Orthophosphate <=> Nicotinate + 5-Phospho-alpha-D-ribose 1-diphosphate + ATP + H2O + H+ (R01724, EC 6.3.4.21). Catalysed by nicotinate phosphoribosyltransferase: pncB (BAMTA208_15785).
- Cob(I)alamin => Cobamide coenzyme. ATP + Cob(I)alamin <=> Triphosphate + Cobamide coenzyme (R01492, EC 2.5.1.17). Catalysed by cob(I)alamin adenosyltransferase: yvqK.
- Pyridoxine <=> Pyridoxine phosphate. ATP + Pyridoxine <=> ADP + Pyridoxine phosphate (R01909, EC 2.7.1.35). Catalysed by pyridoxine kinase: pdxK.
- L-Cysteine => [Enzyme]-S-sulfanylcysteine. [Enzyme]-cysteine + L-Cysteine <=> [Enzyme]-S-sulfanylcysteine + L-Alanine (R07460, EC 2.8.1.7). Catalysed by cysteine desulfurase: iscS (BAMTA208_13510), nifS (BAMTA208_13675), iscS3 (BAMTA208_14495).
- Octanoic acid => [Lipoyl-carrier protein E2]-N6-octanoyl-L-lysine. ATP + Octanoic acid + Lipoyl-carrier protein E2 <=> [Lipoyl-carrier protein E2]-N6-octanoyl-L-lysine + AMP + Diphosphate (R12429, EC 6.3.1.20). Catalysed by lipoate---protein ligase: yhfJ (BAMTA208_04810).
- 7,8-Dihydrobiopterin => Tetrahydrobiopterin. Tetrahydrobiopterin + NADP+ <=> 7,8-Dihydrobiopterin + NADPH + H+ (R11765, EC 1.5.1.3). Catalysed by dihydrofolate reductase: BAMTA208_06890, dfrA.
- THF-polyglutamate <=> THF-polyglutamate. ATP + THF-polyglutamate(n) + L-Glutamate <=> ADP + Orthophosphate + THF-polyglutamate(n+1) (R04241, EC 6.3.2.17). Catalysed by dihydrofolate synthase / folylpolyglutamate synthase: folC.

The pathway described above: Biosynthesis of cofactors - Bacillus amyloliquefaciens TA208
KEGG pathway baz01240

## Modules complete in this genome
- Riboflavin biosynthesis, plants and bacteria, GTP => riboflavin/FMN/FAD (M00125)
- Tetrahydrofolate biosynthesis, GTP => THF (M00126)
- Adenine ribonucleotide biosynthesis, IMP => ADP,ATP (M00049)
- Pyrimidine ribonucleotide biosynthesis, UMP => UDP/UTP,CDP/CTP (M00052)
- NAD biosynthesis, aspartate => quinolinate => NAD (M00115)
- Menaquinone biosynthesis, chorismate (+ polyprenyl-PP) => menaquinol (M00116)
- Pantothenate biosynthesis, valine/L-aspartate => pantothenate (M00119)
- Coenzyme A biosynthesis, pantothenate => CoA (M00120)
- Biotin biosynthesis, pimeloyl-ACP/CoA => biotin (M00123)
- Biotin biosynthesis, BioI pathway, long-chain-acyl-ACP => pimeloyl-ACP => biotin (M00573)
- Biotin biosynthesis, BioW pathway, pimelate => pimeloyl-CoA => biotin (M00577)
- Siroheme biosynthesis, glutamyl-tRNA => siroheme (M00846)
- Lipoic acid biosynthesis, animals and bacteria, octanoyl-ACP => dihydrolipoyl-H => dihydrolipoyl-E2 (M00883)
- Molybdenum cofactor biosynthesis, GTP => molybdenum cofactor (M00880)
- Heme biosynthesis, bacteria, glutamyl-tRNA => coproporphyrin III => heme (M00926)
- Pyridoxal phosphate biosynthesis, R5P + glyceraldehyde-3P + glutamine => pyridoxal-P (M00916)
- Thiamine biosynthesis, prokaryotes, AIR (+ DXP/glycine) => TMP/TPP (M00895)
